A KEGG organism pathway
Organism: Prochlorococcus marinus MIT 9215 (Prokaryotes > Bacteria > Cyanobacteriota > Prochlorococcus)
Projected from a reference pathway through KEGG orthologs, so not all of it need apply to this organism.

## Reaction sequence 1
(1) GTP => Formamidopyrimidine nucleoside triphosphate. GTP + H2O <=> Formamidopyrimidine nucleoside triphosphate (R00428, EC 3.5.4.16). Catalysed by GTP cyclohydrolase IA: folE (P9215_06171).
(2) Formamidopyrimidine nucleoside triphosphate => 2,5-Diaminopyrimidine nucleoside triphosphate. Formamidopyrimidine nucleoside triphosphate + H2O <=> 2,5-Diaminopyrimidine nucleoside triphosphate + Formate (R05046, EC 3.5.4.16). Catalysed by GTP cyclohydrolase IA: folE.
(3) 2,5-Diaminopyrimidine nucleoside triphosphate <=> 2,5-Diamino-6-(5'-triphosphoryl-3',4'-trihydroxy-2'-oxopentyl)-amino-4-oxopyrimidine (R05048, EC 3.5.4.16). Catalysed by GTP cyclohydrolase IA: folE.
(4) 2,5-Diamino-6-(5'-triphosphoryl-3',4'-trihydroxy-2'-oxopentyl)-amino-4-oxopyrimidine => 7,8-Dihydroneopterin 3'-triphosphate. 7,8-Dihydroneopterin 3'-triphosphate + H2O <=> 2,5-Diamino-6-(5'-triphosphoryl-3',4'-trihydroxy-2'-oxopentyl)-amino-4-oxopyrimidine (R04639, EC 3.5.4.16). Catalysed by GTP cyclohydrolase IA: folE.
(5) 7,8-Dihydroneopterin 3'-triphosphate => 6-Carboxy-5,6,7,8-tetrahydropterin. 7,8-Dihydroneopterin 3'-triphosphate + H2O <=> 6-Carboxy-5,6,7,8-tetrahydropterin + Acetaldehyde + Triphosphate (R09959, EC 4.1.2.50). Catalysed by 6-pyruvoyltetrahydropterin/6-carboxytetrahydropterin synthase: P9215_01231, P9215_06611.
(6) 6-Carboxy-5,6,7,8-tetrahydropterin => 7-Carboxy-7-carbaguanine. 6-Carboxy-5,6,7,8-tetrahydropterin <=> 7-Carboxy-7-carbaguanine + Ammonia (R10002, EC 4.3.99.3). Catalysed by 7-carboxy-7-deazaguanine synthase: nrdG (P9215_19631).
(7) 7-Carboxy-7-carbaguanine => 7-Cyano-7-carbaguanine. 2 ATP + Ammonia + 7-Carboxy-7-carbaguanine <=> 2 AMP + 2 Diphosphate + 7-Cyano-7-carbaguanine (R09978, EC 6.3.4.20). Catalysed by 7-cyano-7-deazaguanine synthase: P9215_19641.
(8) 7-Cyano-7-carbaguanine => 7-Aminomethyl-7-carbaguanine. 7-Aminomethyl-7-carbaguanine + 2 NADP+ <=> 7-Cyano-7-carbaguanine + 2 NADPH + 2 H+ (R07605, EC 1.7.1.13). Catalysed by 7-cyano-7-deazaguanine reductase: P9215_17291.

## Reaction sequence 2 (genes listed for only part of it)
(1) GTP => Formamidopyrimidine nucleoside triphosphate. Reaction R00428 (folE), as in step 1 of reaction sequence 1.
(2) Formamidopyrimidine nucleoside triphosphate => 2,5-Diaminopyrimidine nucleoside triphosphate. Reaction R05046 (folE), as in step 2 of reaction sequence 1.
(3) 2,5-Diaminopyrimidine nucleoside triphosphate => 2,5-Diamino-6-(5'-triphosphoryl-3',4'-trihydroxy-2'-oxopentyl)-amino-4-oxopyrimidine. Reaction R05048 (folE), as in step 3 of reaction sequence 1.
(4) 2,5-Diamino-6-(5'-triphosphoryl-3',4'-trihydroxy-2'-oxopentyl)-amino-4-oxopyrimidine => 7,8-Dihydroneopterin 3'-triphosphate. Reaction R04639 (folE), as in step 4 of reaction sequence 1.
(5) 7,8-Dihydroneopterin 3'-triphosphate => Dihydroneopterin phosphate. Reaction R04638. No gene is listed for this step.
(6) Dihydroneopterin phosphate => 7,8-Dihydroneopterin. Reaction R04621. No gene is listed for this step.
(7) 7,8-Dihydroneopterin => 6-(Hydroxymethyl)-7,8-dihydropterin. 7,8-Dihydroneopterin <=> Glycolaldehyde + 6-(Hydroxymethyl)-7,8-dihydropterin (R03504, EC 4.1.2.25). Catalysed by 7,8-dihydroneopterin aldolase/epimerase/oxygenase: folB (P9215_06731).
(8) 6-(Hydroxymethyl)-7,8-dihydropterin => 6-Hydroxymethyl-7,8-dihydropterin diphosphate. ATP + 6-(Hydroxymethyl)-7,8-dihydropterin <=> AMP + 6-Hydroxymethyl-7,8-dihydropterin diphosphate (R03503, EC 2.7.6.3). Catalysed by 2-amino-4-hydroxy-6-hydroxymethyldihydropteridine diphosphokinase: folK (P9215_03121).
(9) From the product of step 7: 6-(Hydroxymethyl)-7,8-dihydropterin => Dihydropteroate. 6-(Hydroxymethyl)-7,8-dihydropterin + 4-Aminobenzoate <=> Dihydropteroate + H2O (R03066, EC 2.5.1.15). Catalysed by dihydropteroate synthase: folP (P9215_10721).
(10) From the product of step 8: 6-Hydroxymethyl-7,8-dihydropterin diphosphate => Dihydropteroate. 6-Hydroxymethyl-7,8-dihydropterin diphosphate + 4-Aminobenzoate <=> Diphosphate + Dihydropteroate (R03067, EC 2.5.1.15). Catalysed by dihydropteroate synthase: folP.
(11) Dihydropteroate => Dihydrofolate. ATP + Dihydropteroate + L-Glutamate <=> ADP + Orthophosphate + Dihydrofolate (R02237, EC 6.3.2.12, 6.3.2.17). Catalysed by dihydrofolate synthase / folylpolyglutamate synthase: folC (P9215_15311).
(12) Dihydrofolate <=> Tetrahydrofolate. Reaction R00936 or R00939. No gene is listed for this step.

## Further reactions
* GTP => 2,5-Diamino-6-(5-phospho-D-ribosylamino)pyrimidin-4(3H)-one. GTP + 4 H2O <=> Formate + 2,5-Diamino-6-(5-phospho-D-ribosylamino)pyrimidin-4(3H)-one + 2 Orthophosphate (R00425, EC 3.5.4.25). Catalysed by 3,4-dihydroxy 2-butanone 4-phosphate synthase / GTP cyclohydrolase II: ribB (P9215_09991).
* 7,8-Dihydroneopterin 3'-triphosphate => 6-Pyruvoyltetrahydropterin. 7,8-Dihydroneopterin 3'-triphosphate <=> 6-Pyruvoyltetrahydropterin + Triphosphate (R04286, EC 4.2.3.12). Catalysed by 6-pyruvoyltetrahydropterin/6-carboxytetrahydropterin synthase: P9215_01231, P9215_06611.
* 7,8-Dihydroneopterin => 7,8-Dihydroxanthopterin. 7,8-Dihydroneopterin + Oxygen <=> 7,8-Dihydroxanthopterin + Formate + Glycolaldehyde (R11037, EC 1.13.11.81). Catalysed by 7,8-dihydroneopterin aldolase/epimerase/oxygenase: folB.
* 7,8-Dihydroneopterin <=> 7,8-Dihydromonapterin (R11073, EC 5.1.99.8). Catalysed by 7,8-dihydroneopterin aldolase/epimerase/oxygenase: folB.
* Tetrahydrofolate <=> THF-L-glutamate. ATP + Tetrahydrofolate + L-Glutamate <=> ADP + Orthophosphate + THF-L-glutamate (R00942, EC 6.3.2.17). Catalysed by dihydrofolate synthase / folylpolyglutamate synthase: folC.
* 4a-Hydroxytetrahydrobiopterin => Dihydrobiopterin. 4a-Hydroxytetrahydrobiopterin <=> Dihydrobiopterin + H2O (R04734, EC 4.2.1.96). Catalysed by 4a-hydroxytetrahydrobiopterin dehydratase: P9215_05731.
* Chorismate => 4-Amino-4-deoxychorismate. Chorismate + L-Glutamine <=> 4-Amino-4-deoxychorismate + L-Glutamate (R01716, EC 2.6.1.85). Catalysed by para-aminobenzoate synthetase component II: pabA (P9215_02021); para-aminobenzoate synthetase component I: P9215_19651.
* THF-polyglutamate <=> THF-polyglutamate. ATP + THF-polyglutamate(n) + L-Glutamate <=> ADP + Orthophosphate + THF-polyglutamate(n+1) (R04241, EC 6.3.2.17). Catalysed by dihydrofolate synthase / folylpolyglutamate synthase: folC.

Name of this pathway: Folate biosynthesis - Prochlorococcus marinus MIT 9215
KEGG pathway pmh00790
Class: Metabolism > Metabolism of cofactors and vitamins

## Modules complete in this genome
* PreQ1 biosynthesis, GTP => 7-Aminomethyl-7-deazaguanine (M00988)
